Histidine metabolism in Saccharomyces cerevisiae
Subsystem of Lahtvee2016 - Automatically generated model for S. cerevisiae - osmo400_2 (BioModels MODEL1511100013), a genome-scale metabolic model of Saccharomyces cerevisiae. It holds 9 reactions.

reaction | equation | compartment | EC | gene rule | PMID
ATP phosphoribosyltransferase | ATP + 5-phospho-alpha-D-ribose 1-diphosphate → 1-(5-phospho-D-ribosyl)-ATP + diphosphate | cytosol | 2.4.2.17 | - | -
Phosphoribosyl-ATP pyrophosphohydrolase | 1-(5-phospho-D-ribosyl)-ATP + H2O → phosphoribosyl-AMP + diphosphate | cytosol | 3.6.1.31 | - | -
Phosphoribosyl-AMP cyclohydrolase | phosphoribosyl-AMP + H2O → 1-(5-phospho-D-ribosyl)-5-[(5-phospho-D-ribosylamino)methylideneamino]imidazole-4-carboxamide | cytosol | 3.5.4.19 | - | -
1-(5-phosphoribosyl)-5-[(5-phosphoribosylamino)methylideneamino] imidazole-4-carboxamide isomerase | 1-(5-phospho-D-ribosyl)-5-[(5-phospho-D-ribosylamino)methylideneamino]imidazole-4-carboxamide → 5-[(5-phospho-1-deoxy-D-ribulos-1-ylamino)methylideneamino]-1-(5-phospho-D-ribosyl)imidazole-4-carboxamide | cytosol | 5.3.1.16 | - | -
Imidazole glycerol phosphate synthase hisHF | 5-[(5-phospho-1-deoxy-D-ribulos-1-ylamino)methylideneamino]-1-(5-phospho-D-ribosyl)imidazole-4-carboxamide + L-glutamine → L-glutamate + D-erythro-1-(imidazol-4-yl)glycerol 3-phosphate + 5-amino-1-(5-phospho-D-ribosyl)imidazole-4-carboxamide | cytosol | 2.4.2.- | - | -
Imidazoleglycerol-phosphate dehydratase | D-erythro-1-(imidazol-4-yl)glycerol 3-phosphate → 3-(imidazol-4-yl)-2-oxopropyl phosphate + H2O | cytosol | 4.2.1.19 | - | -
Histidinol-phosphate aminotransferase | L-glutamate + 3-(imidazol-4-yl)-2-oxopropyl phosphate → 2-oxoglutarate + L-histidinol phosphate | cytosol | 2.6.1.9 | - | -
Histidinol-phosphatase | L-histidinol phosphate + H2O → L-histidinol + phosphate | cytosol | 3.1.3.15 | - | -
Histidinol dehydrogenase | 2 NAD(+) + L-histidinol + H2O → 2 NADH + L-histidine | cytosol | 1.1.1.23 | - | -